Metabolic pathways - Chlamydia psittaci 84/55 (part 3 of 3)
KEGG pathway cpsb01100
Organism: Chlamydia psittaci 84/55 (Prokaryotes > Bacteria > Chlamydiota > Chlamydia)
Projected from a reference pathway through KEGG orthologs, so not all of it need apply to this organism.

## Further reactions
* 3-[(1-Carboxyvinyl)oxy]benzoate <=> 6-Amino-6-deoxyfutalosine. S-Adenosyl-L-methionine + 3-[(1-Carboxyvinyl)oxy]benzoate + H2O <=> 6-Amino-6-deoxyfutalosine + L-Methionine + HCO3- (R10667, EC 2.5.1.120). Catalysed by aminodeoxyfutalosine synthase: B595_0265.
* Dehypoxanthine futalosine <=> Cyclic dehypoxanthine futalosine. Dehypoxanthine futalosine + S-Adenosyl-L-methionine <=> Cyclic dehypoxanthine futalosine + 5'-Deoxyadenosine + L-Methionine (R08588, EC 1.21.98.1). Catalysed by cyclic dehypoxanthinyl futalosine synthase: B595_0974.
* (2R)-3-Sulfolactate <=> 3-Sulfopyruvate. (2R)-3-Sulfolactate + NAD+ <=> 3-Sulfopyruvate + NADH + H+ (R07136, EC 1.1.1.37). Catalysed by malate dehydrogenase: mdh.
* L-Tyrosine <=> 3-(4-Hydroxyphenyl)pyruvate. L-Tyrosine + 2-Oxoglutarate <=> 3-(4-Hydroxyphenyl)pyruvate + L-Glutamate (R00734, EC 2.6.1.1). Catalysed by aspartate aminotransferase: B595_0007.
* Dephospho-CoA <=> CoA. ATP + Dephospho-CoA <=> ADP + CoA (R00130, EC 2.7.1.24). Catalysed by dephospho-CoA kinase: coaE (B595_0149).
* 8-Amino-7-(carboxyamino)nonanoate <=> Dethiobiotin. 8-Amino-7-(carboxyamino)nonanoate + ATP <=> Dethiobiotin + ADP + Orthophosphate (R12934, EC 6.3.3.3). Catalysed by dethiobiotin synthetase: bioD.
* N-Acetyl-alpha-D-galactosamine 1-phosphate <=> UDP-N-acetyl-D-galactosamine. UTP + N-Acetyl-alpha-D-galactosamine 1-phosphate <=> Diphosphate + UDP-N-acetyl-D-galactosamine (R10183, EC 2.7.7.83). Catalysed by UDP-N-acetylglucosamine/UDP-N-acetylgalactosamine diphosphorylase: B595_1044.
* L-Arginine <=> Agmatine. L-Arginine <=> Agmatine + CO2 (R00566, EC 4.1.1.19). Catalysed by arginine decarboxylase: aaxB (B595_0837).
* Sulfite <=> Hydrogen sulfide. Hydrogen sulfide + 3 NADP+ + 3 H2O <=> Sulfite + 3 NADPH + 3 H+ (R00858, EC 1.8.1.2). Catalysed by sulfite reductase (NADPH) flavoprotein alpha-component: B595_0227.
* Dihydrolipoylprotein <=> Lipoylprotein. Dihydrolipoylprotein + NAD+ <=> Lipoylprotein + NADH + H+ (R03815, EC 1.8.1.4). Catalysed by dihydrolipoyl dehydrogenase: lpdA.
* Phenylpyruvate <=> L-Phenylalanine. L-Phenylalanine + 2-Oxoglutarate <=> Phenylpyruvate + L-Glutamate (R00694, EC 2.6.1.1). Catalysed by aspartate aminotransferase: B595_0007.
* Starch <=> D-Glucose 1-phosphate. Starch + Orthophosphate <=> Amylose + D-Glucose 1-phosphate (R02111, EC 2.4.1.1). Catalysed by glycogen phosphorylase: glgP (B595_0552); 4-alpha-glucanotransferase: malQ (B595_0530).
* 2-Oxoadipate <=> Glutaryl-CoA. 2-Oxoadipate + CoA + NAD+ <=> Glutaryl-CoA + CO2 + NADH + H+ (R01933, EC 1.2.1.-). Catalysed by dihydrolipoyl dehydrogenase: lpdA; 2-oxoglutarate dehydrogenase E2 component (dihydrolipoamide succinyltransferase): B595_0252, sucB.
* Malonyl-[acyl-carrier protein] + Hexadecanoyl-[acp] <=> 3-Oxostearoyl-[acp]. Hexadecanoyl-[acp] + Malonyl-[acyl-carrier protein] <=> 3-Oxostearoyl-[acp] + Acyl-carrier protein + CO2 (R07762, EC 2.3.1.179). Catalysed by 3-oxoacyl-[acyl-carrier-protein] synthase II: fabF.
* 3-Oxostearoyl-[acp] <=> (3R)-3-Hydroxyoctadecanoyl-[acyl-carrier protein]. 3-Oxostearoyl-[acp] + NADPH + H+ <=> (3R)-3-Hydroxyoctadecanoyl-[acyl-carrier protein] + NADP+ (R07763, EC 1.1.1.100). Catalysed by 3-oxoacyl-[acyl-carrier protein] reductase: fabG, B595_0824.
* (3R)-3-Hydroxyoctadecanoyl-[acyl-carrier protein] <=> (2E)-Octadecenoyl-[acp]. (3R)-3-Hydroxyoctadecanoyl-[acyl-carrier protein] <=> (2E)-Octadecenoyl-[acp] + H2O (R07764, EC 2.3.1.-, 4.2.1.-). Catalysed by 3-hydroxyacyl-[acyl-carrier-protein] dehydratase: fabZ.
* (2E)-Octadecenoyl-[acp] <=> Octadecanoyl-[acyl-carrier protein]. (2E)-Octadecenoyl-[acp] + NADH + H+ <=> Octadecanoyl-[acyl-carrier protein] + NAD+ (R07765, EC 1.3.1.9). Catalysed by enoyl-[acyl-carrier protein] reductase I: B595_0447.
* Octanoic acid <=> [Lipoyl-carrier protein E2]-N6-octanoyl-L-lysine. ATP + Octanoic acid + Lipoyl-carrier protein E2 <=> [Lipoyl-carrier protein E2]-N6-octanoyl-L-lysine + AMP + Diphosphate (R12429, EC 6.3.1.20). Catalysed by lipoate---protein ligase: B595_0141, B595_0410.
* CoA <=> Acyl-carrier protein. CoA + Apo-[acyl-carrier protein] <=> Adenosine 3',5'-bisphosphate + Acyl-carrier protein (R01625, EC 2.7.8.7). Catalysed by holo-[acyl-carrier protein] synthase: acpS (B595_0545).
* (4R)-4-Hydroxy-2-oxoglutarate <=> L-erythro-4-Hydroxyglutamate. L-erythro-4-Hydroxyglutamate + 2-Oxoglutarate <=> (4R)-4-Hydroxy-2-oxoglutarate + L-Glutamate (R05052, EC 2.6.1.1). Catalysed by aspartate aminotransferase: B595_0007.
* alpha-D-Ribose 1,2-cyclic phosphate 5-phosphate <=> D-Ribose 1,5-bisphosphate. alpha-D-Ribose 1,2-cyclic phosphate 5-phosphate + H2O <=> D-Ribose 1,5-bisphosphate (R10205, EC 3.1.4.55). Catalysed by phosphoribosyl 1,2-cyclic phosphate phosphodiesterase: B595_0300.
* Pyruvate <=> Acetyl-CoA. Pyruvate + CoA + NAD+ <=> Acetyl-CoA + CO2 + NADH + H+ (R00209, EC 1.2.1.104). Catalysed by pyruvate dehydrogenase E1 component subunit alpha: pdhA (B595_0555); pyruvate dehydrogenase E1 component subunit beta: pdhB (B595_0554); dihydrolipoyl dehydrogenase: lpdA; pyruvate dehydrogenase E2 component (dihydrolipoyllysine-residue acetyltransferase): B595_0553.
* L-Cysteate <=> 3-Sulfopyruvate. L-Cysteate + 2-Oxoglutarate <=> 3-Sulfopyruvate + L-Glutamate (R02433, EC 2.6.1.1). Catalysed by aspartate aminotransferase: B595_0007.
* D-Alanine <=> D-Alanyl-D-alanine. ATP + 2 D-Alanine <=> ADP + Orthophosphate + D-Alanyl-D-alanine (R01150, EC 6.3.2.4). Catalysed by D-alanine-D-alanine ligase: murC (B595_0981).
* 3-Sulfinylpyruvate <=> 3-Sulfino-L-alanine. 3-Sulfino-L-alanine + 2-Oxoglutarate <=> 3-Sulfinylpyruvate + L-Glutamate (R02619, EC 2.6.1.1). Catalysed by aspartate aminotransferase: B595_0007.
* L-Cysteine + [Enzyme]-cysteine <=> [Enzyme]-S-sulfanylcysteine. [Enzyme]-cysteine + L-Cysteine <=> [Enzyme]-S-sulfanylcysteine + L-Alanine (R07460, EC 2.8.1.7). Catalysed by cysteine desulfurase: B595_0463, B595_1037.
* Mercaptopyruvate <=> L-Cysteine. L-Cysteine + 2-Oxoglutarate <=> Mercaptopyruvate + Glutamate (R00896, EC 2.6.1.1). Catalysed by aspartate aminotransferase: B595_0007.
* Phosphoenolpyruvate <=> Pyruvate. Nucleoside triphosphate + Pyruvate <=> NDP + Phosphoenolpyruvate (R02320, EC 2.7.1.40). Catalysed by pyruvate kinase: pyk.
* 2-Oxoglutarate <=> Succinyl-CoA. 2-Oxoglutarate + CoA + NAD+ <=> Succinyl-CoA + CO2 + NADH + H+ (R08549, EC 1.2.1.105). Catalysed by 2-oxoglutarate dehydrogenase E1 component: sucA; dihydrolipoyl dehydrogenase: lpdA; 2-oxoglutarate dehydrogenase E2 component (dihydrolipoamide succinyltransferase): B595_0252, sucB.
* Itaconate <=> Itaconyl-CoA. ATP + Itaconate + CoA <=> ADP + Orthophosphate + Itaconyl-CoA (R02404, EC 6.2.1.5). Catalysed by succinyl-CoA synthetase alpha subunit: sucD; succinyl-CoA synthetase beta subunit: sucC.
* D-Fructose 6-phosphate <=> D-Fructose 1,6-bisphosphate. Diphosphate + D-Fructose 6-phosphate <=> Orthophosphate + D-Fructose 1,6-bisphosphate (R00764, EC 2.7.1.90). Catalysed by diphosphate-dependent phosphofructokinase: B595_0704.
* GDP <=> GTP. GTP + Pyruvate <=> GDP + Phosphoenolpyruvate (R00430, EC 2.7.1.40). Catalysed by pyruvate kinase: pyk.
* Xanthosine 5'-phosphate <=> Xanthosine. Xanthosine 5'-phosphate + H2O <=> Xanthosine + Orthophosphate (R02719, EC 3.1.3.5). Catalysed by 5'/3'-nucleotidase: surE.
* dGTP <=> dGMP. dGTP + H2O <=> dGMP + Diphosphate (R01855, EC 3.6.1.-). Catalysed by XTP/dITP diphosphohydrolase: rdgB (B595_1128).
* Deoxyguanosine <=> dGMP. dGMP + H2O <=> Deoxyguanosine + Orthophosphate (R01968, EC 3.1.3.5). Catalysed by 5'/3'-nucleotidase: surE.
* Dihydrofolate <=> Folate. Dihydrofolate + NAD+ <=> Folate + NADH + H+ (R02235, EC 1.5.1.3). Catalysed by dihydrofolate reductase: B595_1145.
* Folate <=> Tetrahydrofolate. Tetrahydrofolate + 2 NAD+ <=> Folate + 2 NADH + 2 H+ (R00937, EC 1.5.1.3). Catalysed by dihydrofolate reductase: B595_1145.
* Folinic acid <=> 5,10-Methenyltetrahydrofolate. ATP + Folinic acid + H+ <=> ADP + Orthophosphate + 5,10-Methenyltetrahydrofolate (R02301, EC 6.3.3.2). Catalysed by 5-formyltetrahydrofolate cyclo-ligase: B595_1141.
* Tetrahydrofolate <=> 10-Formyltetrahydrofolate. L-Methionyl-tRNA + 10-Formyltetrahydrofolate <=> Tetrahydrofolate + N-Formylmethionyl-tRNA (R03940, EC 2.1.2.9). Catalysed by methionyl-tRNA formyltransferase: fmt (B595_0108).
* Folate <=> Tetrahydrofolate. Tetrahydrofolate + 2 NADP+ <=> Folate + 2 NADPH + 2 H+ (R00940, EC 1.5.1.3). Catalysed by dihydrofolate reductase: B595_1145.
* Dihydrofolate <=> Folate. Dihydrofolate + NADP+ <=> Folate + NADPH + H+ (R02236, EC 1.5.1.3). Catalysed by dihydrofolate reductase: B595_1145.
* AMP <=> Adenine. AMP + H2O <=> Adenine + D-Ribose 5-phosphate (R00182, EC 3.2.2.4). Catalysed by AMP nucleosidase: B595_0995.
* Adenosine <=> Adenine. Adenosine + Orthophosphate <=> Adenine + alpha-D-Ribose 1-phosphate (R01561, EC 2.4.2.1). Catalysed by purine-nucleoside/S-methyl-5'-thioadenosine phosphorylase / adenosine deaminase: B595_0490.
* dATP <=> dADP. dATP + Pyruvate <=> dADP + Phosphoenolpyruvate (R01138, EC 2.7.1.40). Catalysed by pyruvate kinase: pyk.
* dADP <=> dAMP. ATP + dAMP <=> ADP + dADP (R01547, EC 2.7.4.3). Catalysed by adenylate kinase: B595_0620.
* dAMP <=> Deoxyadenosine. dAMP + H2O <=> Deoxyadenosine + Orthophosphate (R02088, EC 3.1.3.5). Catalysed by 5'/3'-nucleotidase: surE.
* Dimethylallyl diphosphate <=> tRNA containing 6-isopentenyladenosine. Dimethylallyl diphosphate + tRNA adenine <=> Diphosphate + tRNA containing 6-isopentenyladenosine (R01122, EC 2.5.1.75). Catalysed by tRNA dimethylallyltransferase: miaA (B595_0975).
* 3-Methyl-2-oxobutanoic acid <=> L-Valine. L-Valine + H2O + NAD+ <=> 3-Methyl-2-oxobutanoic acid + Ammonia + NADH + H+ (R01434, EC 1.4.1.9). Catalysed by leucine dehydrogenase: B595_0966.
* 3-Methyl-2-oxobutanoic acid <=> [Dihydrolipoyllysine-residue (2-methylpropanoyl)transferase] S-(2-methylpropanoyl)dihydrolipoyllysine. 3-Methyl-2-oxobutanoic acid + Enzyme N6-(lipoyl)lysine <=> [Dihydrolipoyllysine-residue (2-methylpropanoyl)transferase] S-(2-methylpropanoyl)dihydrolipoyllysine + CO2 (R01701, EC 1.2.4.4). Catalysed by 2-oxoisovalerate dehydrogenase E1 component: B595_0380.
* 2-Oxobutanoate <=> 2-(alpha-Hydroxypropyl)thiamine diphosphate. 2-Oxobutanoate + Thiamin diphosphate <=> 2-(alpha-Hydroxypropyl)thiamine diphosphate + CO2 (R10996, EC 1.2.4.4). Catalysed by 2-oxoisovalerate dehydrogenase E1 component: B595_0380.
* 2-(alpha-Hydroxypropyl)thiamine diphosphate <=> Enzyme N6-(S-propyldihydrolipoyl)lysine. 2-(alpha-Hydroxypropyl)thiamine diphosphate + Enzyme N6-(lipoyl)lysine <=> Enzyme N6-(S-propyldihydrolipoyl)lysine + Thiamin diphosphate (R10997, EC 1.2.4.4). Catalysed by 2-oxoisovalerate dehydrogenase E1 component: B595_0380.
* (S)-3-Methyl-2-oxopentanoic acid <=> L-Isoleucine. L-Isoleucine + NAD+ + H2O <=> (S)-3-Methyl-2-oxopentanoic acid + Ammonia + NADH + H+ (R02196, EC 1.4.1.9). Catalysed by leucine dehydrogenase: B595_0966.
* (S)-3-Methyl-2-oxopentanoic acid <=> [Dihydrolipoyllysine-residue (2-methylpropanoyl)transferase] S-(2-methylbutanoyl)dihydrolipoyllysine. (S)-3-Methyl-2-oxopentanoic acid + Enzyme N6-(lipoyl)lysine <=> [Dihydrolipoyllysine-residue (2-methylpropanoyl)transferase] S-(2-methylbutanoyl)dihydrolipoyllysine + CO2 (R04225, EC 1.2.4.4). Catalysed by 2-oxoisovalerate dehydrogenase E1 component: B595_0380.
* D-Fructose 1-phosphate <=> Glycerone phosphate. D-Fructose 1-phosphate <=> Glycerone phosphate + D-Glyceraldehyde (R02568, EC 4.1.2.13). Catalysed by fructose-bisphosphate aldolase, class I: B595_0579.
* CTP <=> CMP. CTP + H2O <=> CMP + Diphosphate (R00515, EC 3.6.1.-). Catalysed by nucleoside triphosphate pyrophosphatase: maf (B595_0367).
* CMP <=> Cytidine. CMP + H2O <=> Cytidine + Orthophosphate (R00511, EC 3.1.3.5). Catalysed by 5'/3'-nucleotidase: surE.
* CDP <=> CMP. ATP + CMP <=> ADP + CDP (R00512, EC 2.7.4.25). Catalysed by CMP/dCMP kinase: cmk (B595_0201).
* dCTP <=> dUTP. dCTP + H2O <=> dUTP + Ammonia (R02325, EC 3.5.4.13). Catalysed by dCTP deaminase: dcd (B595_0467).
* dUDP <=> dUMP. ATP + dUMP <=> ADP + dUDP (R02098, EC 2.7.4.9). Catalysed by dTMP kinase: B595_0589.
* L-Serine <=> 5,10-Methylenetetrahydromethanopterin. L-Serine + 5,6,7,8-Tetrahydromethanopterin <=> 5,10-Methylenetetrahydromethanopterin + Glycine + H2O (R09099, EC 2.1.2.1). Catalysed by glycine hydroxymethyltransferase: glyA.
* Uroporphyrinogen I <=> Coproporphyrinogen I. Uroporphyrinogen I <=> Coproporphyrinogen I + 4 CO2 (R04972, EC 4.1.1.37). Catalysed by uroporphyrinogen decarboxylase: B595_1002.
* UMP <=> UTP. UTP + H2O <=> UMP + Diphosphate (R00662, EC 3.6.1.-). Catalysed by nucleoside triphosphate pyrophosphatase: maf.
* UMP <=> Uridine. UMP + H2O <=> Uridine + Orthophosphate (R00963, EC 3.1.3.5). Catalysed by 5'/3'-nucleotidase: surE.
* Thiamin diphosphate <=> Thiamin triphosphate. Thiamin diphosphate + ADP <=> Thiamin triphosphate + AMP (R11319, EC 2.7.4.3). Catalysed by adenylate kinase: B595_0620.
* 2-Polyprenyl-6-methoxy-1,4-benzoquinone <=> 2-Polyprenyl-3-methyl-6-methoxy-1,4-benzoquinone. 2-Polyprenyl-6-methoxy-1,4-benzoquinone + S-Adenosyl-L-methionine <=> 2-Polyprenyl-3-methyl-6-methoxy-1,4-benzoquinone + S-Adenosyl-L-homocysteine (R08774). Catalysed by demethylmenaquinone methyltransferase / 2-methoxy-6-polyprenyl-1,4-benzoquinol methylase: B595_0263.
* Links Ubiquinol and Ubiquinone. 2 Ubiquinol + Oxygen + 4 H+ <=> 2 Ubiquinone + 2 H2O + 4 H+ (R11325, EC 7.1.1.7). Catalysed by cytochrome bd ubiquinol oxidase subunit I: B595_0772; cytochrome bd ubiquinol oxidase subunit II: cydB (B595_0771).
* meso-2,6-Diaminoheptanedioate <=> UDP-N-acetylmuramoyl-L-alanyl-gamma-D-glutamyl-meso-2,6-diaminopimelate. ATP + UDP-N-acetylmuramoyl-L-alanyl-D-glutamate + meso-2,6-Diaminoheptanedioate <=> ADP + Orthophosphate + UDP-N-acetylmuramoyl-L-alanyl-gamma-D-glutamyl-meso-2,6-diaminopimelate (R02788, EC 6.3.2.13). Catalysed by UDP-N-acetylmuramoyl-L-alanyl-D-glutamate--2,6-diaminopimelate ligase: murE (B595_0432).
* UDP-N-acetylmuramoyl-L-alanyl-gamma-D-glutamyl-meso-2,6-diaminopimelate <=> UDP-N-acetylmuramoyl-L-alanyl-D-glutamyl-6-carboxy-L-lysyl-D-alanyl-D-alanine. ATP + UDP-N-acetylmuramoyl-L-alanyl-gamma-D-glutamyl-meso-2,6-diaminopimelate + D-Alanyl-D-alanine <=> ADP + Orthophosphate + UDP-N-acetylmuramoyl-L-alanyl-D-glutamyl-6-carboxy-L-lysyl-D-alanyl-D-alanine (R04617, EC 6.3.2.10). Catalysed by UDP-N-acetylmuramoyl-tripeptide--D-alanyl-D-alanine ligase: murF (B595_0988).
* UDP-N-acetylmuramoyl-L-alanyl-D-glutamyl-6-carboxy-L-lysyl-D-alanyl-D-alanine <=> Undecaprenyl-diphospho-N-acetylmuramoyl-L-alanyl-D-glutamyl-meso-2,6-diaminopimeloyl-D-alanyl-D-alanine. UDP-N-acetylmuramoyl-L-alanyl-D-glutamyl-6-carboxy-L-lysyl-D-alanyl-D-alanine + di-trans,poly-cis-Undecaprenyl phosphate <=> UMP + Undecaprenyl-diphospho-N-acetylmuramoyl-L-alanyl-D-glutamyl-meso-2,6-diaminopimeloyl-D-alanyl-D-alanine (R05630, EC 2.7.8.13). Catalysed by phospho-N-acetylmuramoyl-pentapeptide-transferase: B595_0986.
* Undecaprenyl-diphospho-N-acetylmuramoyl-L-alanyl-D-glutamyl-meso-2,6-diaminopimeloyl-D-alanyl-D-alanine <=> Undecaprenyl-diphospho-N-acetylmuramoyl-(N-acetylglucosamine)-L-alanyl-D-glutamyl-meso-2,6-diaminopimeloyl-D-alanyl-D-alanine. Undecaprenyl-diphospho-N-acetylmuramoyl-L-alanyl-D-glutamyl-meso-2,6-diaminopimeloyl-D-alanyl-D-alanine + UDP-N-acetyl-alpha-D-glucosamine <=> Undecaprenyl-diphospho-N-acetylmuramoyl-(N-acetylglucosamine)-L-alanyl-D-glutamyl-meso-2,6-diaminopimeloyl-D-alanyl-D-alanine + UDP (R05032, EC 2.4.1.227). Catalysed by UDP-N-acetylglucosamine--N-acetylmuramyl-(pentapeptide) pyrophosphoryl-undecaprenol N-acetylglucosamine transferase: B595_0982.
* Nicotinate D-ribonucleotide <=> Nicotinate D-ribonucleoside. Nicotinate D-ribonucleotide + H2O <=> Nicotinate D-ribonucleoside + Orthophosphate (R03346, EC 3.1.3.5). Catalysed by 5'/3'-nucleotidase: surE.
* dGDP <=> dGTP. dGTP + Pyruvate <=> dGDP + Phosphoenolpyruvate (R01858, EC 2.7.1.40). Catalysed by pyruvate kinase: pyk.
* dGDP <=> dGMP. ATP + dGMP <=> ADP + dGDP (R02090, EC 2.7.4.8). Catalysed by guanylate kinase: gmk.
* dCDP <=> dCMP. ATP + dCMP <=> ADP + dCDP (R01665, EC 2.7.4.25). Catalysed by CMP/dCMP kinase: cmk.
* 4-Methyl-2-oxopentanoate <=> L-Leucine. L-Leucine + H2O + NAD+ <=> 4-Methyl-2-oxopentanoate + Ammonia + NADH + H+ (R01088, EC 1.4.1.9). Catalysed by leucine dehydrogenase: B595_0966.
* Links Enzyme N6-(lipoyl)lysine + 4-Methyl-2-oxopentanoate and [Dihydrolipoyllysine-residue (2-methylpropanoyl)transferase] S-(3-methylbutanoyl)dihydrolipoyllysine. 4-Methyl-2-oxopentanoate + Enzyme N6-(lipoyl)lysine <=> [Dihydrolipoyllysine-residue (2-methylpropanoyl)transferase] S-(3-methylbutanoyl)dihydrolipoyllysine + CO2 (R01702, EC 1.2.4.4). Catalysed by 2-oxoisovalerate dehydrogenase E1 component: B595_0380.
* dTTP <=> dTMP. dTTP + H2O <=> dTMP + Diphosphate (R11323, EC 3.6.1.-). Catalysed by nucleoside triphosphate pyrophosphatase: maf.
* Thymidine <=> dTMP. dTMP + H2O <=> Thymidine + Orthophosphate (R01569, EC 3.1.3.5). Catalysed by 5'/3'-nucleotidase: surE.
* 7,8-Diaminononanoate <=> 8-Amino-7-(carboxyamino)nonanoate. 7,8-Diaminononanoate + CO2 <=> 8-Amino-7-(carboxyamino)nonanoate (R12933, EC 6.3.3.3). Catalysed by dethiobiotin synthetase: bioD.
* Biotin <=> Biotinyl-5'-AMP. ATP + Biotin <=> Diphosphate + Biotinyl-5'-AMP (R01074, EC 6.3.4.15). Catalysed by BirA family transcriptional regulator, biotin operon repressor / biotin---[acetyl-CoA-carboxylase] ligase: B595_1032.
* Biotinyl-5'-AMP <=> Holo-[carboxylase]. Biotinyl-5'-AMP + Apo-[carboxylase] <=> AMP + Holo-[carboxylase] (R05145, EC 6.3.4.15). Catalysed by BirA family transcriptional regulator, biotin operon repressor / biotin---[acetyl-CoA-carboxylase] ligase: B595_1032.
* Maltose <=> D-Glucose. Amylose + n D-Glucose <=> n Maltose (R05196, EC 2.4.1.25). Catalysed by 4-alpha-glucanotransferase: malQ.
* Tetrahydrobiopterin <=> 7,8-Dihydrobiopterin. Tetrahydrobiopterin + NADP+ <=> 7,8-Dihydrobiopterin + NADPH + H+ (R11765, EC 1.5.1.3). Catalysed by dihydrofolate reductase: B595_1145.
* Reduced FMN <=> Prenylated FMNH2. Dimethylallyl phosphate + Reduced FMN <=> Prenylated FMNH2 + Orthophosphate (R11225, EC 2.5.1.129). Catalysed by flavin prenyltransferase: B595_0600.
* D-Tagatose 6-phosphate <=> D-Tagatose 1,6-bisphosphate. D-Tagatose 6-phosphate + ATP <=> D-Tagatose 1,6-bisphosphate + ADP (R03236, EC 2.7.1.11). Catalysed by 6-phosphofructokinase 1: B595_0701.
* D-Tagatose 6-phosphate <=> D-Tagatose 1,6-bisphosphate. CTP + D-Tagatose 6-phosphate <=> CDP + D-Tagatose 1,6-bisphosphate (R03237, EC 2.7.1.11). Catalysed by 6-phosphofructokinase 1: B595_0701.
* D-Tagatose 6-phosphate <=> D-Tagatose 1,6-bisphosphate. UTP + D-Tagatose 6-phosphate <=> UDP + D-Tagatose 1,6-bisphosphate (R03238, EC 2.7.1.11). Catalysed by 6-phosphofructokinase 1: B595_0701.
* D-Tagatose 6-phosphate <=> D-Tagatose 1,6-bisphosphate. ITP + D-Tagatose 6-phosphate <=> IDP + D-Tagatose 1,6-bisphosphate (R03239, EC 2.7.1.11). Catalysed by 6-phosphofructokinase 1: B595_0701.
* 3'-Phosphoadenylyl sulfate <=> Adenylyl sulfate. 3'-Phosphoadenylyl sulfate + H2O <=> Adenylyl sulfate + Orthophosphate (R00508, EC 3.1.3.7). Catalysed by 3'(2'), 5'-bisphosphate nucleotidase: B595_0964.
* sn-Glycerol 3-phosphate <=> Glycerone phosphate. sn-Glycerol 3-phosphate + NAD+ <=> Glycerone phosphate + NADH + H+ (R00842, EC 1.1.1.94). Catalysed by glycerol-3-phosphate dehydrogenase (NAD(P)+): B595_1045.
* sn-Glycerol 3-phosphate <=> Glycerone phosphate. sn-Glycerol 3-phosphate + NADP+ <=> Glycerone phosphate + NADPH + H+ (R00844, EC 1.1.1.94). Catalysed by glycerol-3-phosphate dehydrogenase (NAD(P)+): B595_1045.
* CDP-diacylglycerol <=> Phosphatidylglycerophosphate. CDP-diacylglycerol + sn-Glycerol 3-phosphate <=> CMP + Phosphatidylglycerophosphate (R01801, EC 2.7.8.5). Catalysed by CDP-diacylglycerol---glycerol-3-phosphate 3-phosphatidyltransferase: B595_0145, pgsA (B595_0942).
* D-Glucose 6-phosphate <=> D-Fructose 6-phosphate (R00771, EC 5.3.1.9). Catalysed by glucose-6-phosphate isomerase: B595_0843.
* Cys-Gly <=> Glycine + L-Cysteine. Cys-Gly + H2O <=> L-Cysteine + Glycine (R00899, EC 3.4.11.1). Catalysed by leucyl aminopeptidase: B595_0475.
* R-S-Cysteinylglycine <=> S-Substituted L-cysteine. R-S-Cysteinylglycine + H2O <=> S-Substituted L-cysteine + Glycine (R04951, EC 3.4.11.1). Catalysed by leucyl aminopeptidase: B595_0475.
* ITP <=> IMP. ITP + H2O <=> IMP + Diphosphate (R00720, EC 3.6.1.66). Catalysed by XTP/dITP diphosphohydrolase: rdgB.
* ITP <=> IDP. ATP + IDP <=> ADP + ITP (R00722, EC 2.7.4.6). Catalysed by nucleoside-diphosphate kinase: ndk.
* Acyl-[acyl-carrier protein] <=> trans-2,3-Dehydroacyl-[acyl-carrier protein]. Acyl-[acyl-carrier protein] + NADP+ <=> trans-2,3-Dehydroacyl-[acyl-carrier protein] + NADPH + H+ (R01404, EC 1.3.1.10). Catalysed by enoyl-[acyl-carrier protein] reductase I: B595_0447.
* Deoxycytidine <=> dCMP. dCMP + H2O <=> Deoxycytidine + Orthophosphate (R01664, EC 3.1.3.5). Catalysed by 5'/3'-nucleotidase: surE.
* Nicotinamide-beta-riboside <=> Nicotinamide D-ribonucleotide. Nicotinamide D-ribonucleotide + H2O <=> Nicotinamide-beta-riboside + Orthophosphate (R02323, EC 3.1.3.5). Catalysed by 5'/3'-nucleotidase: surE.
* Deoxyuridine <=> dUMP. dUMP + H2O <=> Deoxyuridine + Orthophosphate (R02102, EC 3.1.3.5). Catalysed by 5'/3'-nucleotidase: surE.
* beta-D-Fructose 6-phosphate <=> alpha-D-Glucose 6-phosphate. alpha-D-Glucose 6-phosphate <=> beta-D-Fructose 6-phosphate (R02740, EC 5.3.1.9). Catalysed by glucose-6-phosphate isomerase: B595_0843.
* 3-Oxoacyl-[acyl-carrier protein] <=> (3R)-3-Hydroxyacyl-[acyl-carrier protein]. (3R)-3-Hydroxyacyl-[acyl-carrier protein] + NADP+ <=> 3-Oxoacyl-[acyl-carrier protein] + NADPH + H+ (R02767, EC 1.1.1.100). Catalysed by 3-oxoacyl-[acyl-carrier protein] reductase: fabG, B595_0824.
* (3R)-3-Hydroxyacyl-[acyl-carrier protein] <=> trans-2,3-Dehydroacyl-[acyl-carrier protein]. (3R)-3-Hydroxyacyl-[acyl-carrier protein] <=> trans-2,3-Dehydroacyl-[acyl-carrier protein] + H2O (R10208, EC 4.2.1.59). Catalysed by 3-hydroxyacyl-[acyl-carrier-protein] dehydratase: fabZ.
* UDP-N-acetylmuramoyl-L-alanine <=> UDP-N-acetylmuramoyl-L-alanyl-D-glutamate. ATP + UDP-N-acetylmuramoyl-L-alanine + D-Glutamate <=> ADP + Orthophosphate + UDP-N-acetylmuramoyl-L-alanyl-D-glutamate (R02783, EC 6.3.2.9). Catalysed by UDP-N-acetylmuramoylalanine--D-glutamate ligase: murD (B595_0985).
* UDP-N-acetylmuramoyl-L-alanyl-gamma-D-glutamyl-L-lysine <=> UDPMurNAc(oyl-L-Ala-D-gamma-Glu-L-Lys-D-Ala-D-Ala). ATP + UDP-N-acetylmuramoyl-L-alanyl-gamma-D-glutamyl-L-lysine + D-Alanyl-D-alanine <=> ADP + Orthophosphate + UDPMurNAc(oyl-L-Ala-D-gamma-Glu-L-Lys-D-Ala-D-Ala) (R04573, EC 6.3.2.10). Catalysed by UDP-N-acetylmuramoyl-tripeptide--D-alanyl-D-alanine ligase: murF.
* UDPMurNAc(oyl-L-Ala-D-gamma-Glu-L-Lys-D-Ala-D-Ala) <=> MurAc(oyl-L-Ala-D-gamma-Glu-L-Lys-D-Ala-D-Ala)-diphospho-undecaprenol. UDPMurNAc(oyl-L-Ala-D-gamma-Glu-L-Lys-D-Ala-D-Ala) + di-trans,poly-cis-Undecaprenyl phosphate <=> UMP + MurAc(oyl-L-Ala-D-gamma-Glu-L-Lys-D-Ala-D-Ala)-diphospho-undecaprenol (R05629, EC 2.7.8.13). Catalysed by phospho-N-acetylmuramoyl-pentapeptide-transferase: B595_0986.
* MurAc(oyl-L-Ala-D-gamma-Glu-L-Lys-D-Ala-D-Ala)-diphospho-undecaprenol <=> Undecaprenyl-diphospho-N-acetylmuramoyl-(N-acetylglucosamine)-L-alanyl-gamma-D-glutamyl-L-lysyl-D-alanyl-D-alanine. MurAc(oyl-L-Ala-D-gamma-Glu-L-Lys-D-Ala-D-Ala)-diphospho-undecaprenol + UDP-N-acetyl-alpha-D-glucosamine <=> Undecaprenyl-diphospho-N-acetylmuramoyl-(N-acetylglucosamine)-L-alanyl-gamma-D-glutamyl-L-lysyl-D-alanyl-D-alanine + UDP (R05662, EC 2.4.1.227). Catalysed by UDP-N-acetylglucosamine--N-acetylmuramyl-(pentapeptide) pyrophosphoryl-undecaprenol N-acetylglucosamine transferase: B595_0982.
* XTP <=> Xanthosine 5'-phosphate. XTP + H2O <=> Xanthosine 5'-phosphate + Diphosphate (R02720, EC 3.6.1.66). Catalysed by XTP/dITP diphosphohydrolase: rdgB.
* UDP-N-acetylmuramoyl-L-alanine <=> UDP-N-acetylmuramate. ATP + UDP-N-acetylmuramate + L-Alanine <=> ADP + Orthophosphate + UDP-N-acetylmuramoyl-L-alanine (R03193, EC 6.3.2.8). Catalysed by UDP-N-acetylmuramate--alanine ligase: murC.
* 3'-AMP <=> Adenosine. 3'-AMP + H2O <=> Adenosine + Orthophosphate (R01562, EC 3.1.3.6). Catalysed by 5'/3'-nucleotidase: surE.
* 3'-UMP <=> Uridine. 3'-UMP + H2O <=> Uridine + Orthophosphate (R01877, EC 3.1.3.6). Catalysed by 5'/3'-nucleotidase: surE.
* L-Selenocysteine <=> L-Alanine + Hydrogen selenide. L-Selenocysteine + Reduced acceptor <=> Hydrogen selenide + L-Alanine + Acceptor (R03599, EC 4.4.1.16). Catalysed by cysteine desulfurase / selenocysteine lyase: sufS (B595_0069).
* Glutaminyl-tRNA <=> L-Glutamyl-tRNA(Gln). Glutaminyl-tRNA + L-Glutamate + Orthophosphate + ADP <=> L-Glutamyl-tRNA(Gln) + L-Glutamine + ATP + H2O (R03905, EC 6.3.5.7). Catalysed by aspartyl-tRNA(Asn)/glutamyl-tRNA(Gln) amidotransferase subunit A: gatA (B595_0339); aspartyl-tRNA(Asn)/glutamyl-tRNA(Gln) amidotransferase subunit B: gatB (B595_0340); aspartyl-tRNA(Asn)/glutamyl-tRNA(Gln) amidotransferase subunit C: gatC (B595_0338).
* 3'-CMP <=> Cytidine. 3'-CMP + H2O <=> Cytidine + Orthophosphate (R02370, EC 3.1.3.6). Catalysed by 5'/3'-nucleotidase: surE.
* L-Selenomethionine <=> Selenomethionyl-tRNA(Met). ATP + L-Selenomethionine + tRNA(Met) <=> AMP + Diphosphate + Selenomethionyl-tRNA(Met) (R04773, EC 6.1.1.10). Catalysed by methionyl-tRNA synthetase: metG (B595_0752).
* Guanosine 3'-phosphate <=> Guanosine. Guanosine 3'-phosphate + H2O <=> Guanosine + Orthophosphate (R02148, EC 3.1.3.6). Catalysed by 5'/3'-nucleotidase: surE.
* (R)-Lipoate <=> Lipoyl-AMP. ATP + (R)-Lipoate <=> Diphosphate + Lipoyl-AMP (R07770, EC 6.3.1.20). Catalysed by lipoate---protein ligase: B595_0141, B595_0410.
* (R)-Lipoate <=> Enzyme N6-(lipoyl)lysine. ATP + (R)-Lipoate + [Lipoyl-carrier protein]-L-lysine <=> Protein N6-(lipoyl)lysine + AMP + Diphosphate (R11143, EC 6.3.1.20). Catalysed by lipoate---protein ligase: B595_0141, B595_0410.
* H. pylori KDO2-lipid IVA <=> Stearoyl-KDO2-lipid IVA. Octadecanoyl-[acyl-carrier protein] + H. pylori KDO2-lipid IVA <=> Stearoyl-KDO2-lipid IVA + Acyl-carrier protein (R12193, EC 2.3.1.-). Catalysed by Kdo2-lipid IVA lauroyltransferase/acyltransferase: B595_0776.
* Acyl-[acyl-carrier protein] <=> Acyl phosphate. Acyl-[acyl-carrier protein] + Orthophosphate <=> Acyl phosphate + Acyl-carrier protein (R12240, EC 2.3.1.274). Catalysed by phosphate acyltransferase: B595_0923.
* (R)-Lipoate <=> Lipoylprotein. ATP + (R)-Lipoate + Glycine cleavage system H <=> Lipoylprotein + AMP + Diphosphate (R12433, EC 6.3.1.20). Catalysed by lipoate---protein ligase: B595_0141, B595_0410.
* Dihydrolipoate <=> Dihydrolipoyl-AMP. ATP + Dihydrolipoate <=> Dihydrolipoyl-AMP + Diphosphate (R12434). Catalysed by lipoate---protein ligase: B595_0141, B595_0410.
* Acyl-[acyl-carrier protein] + Malonyl-[acyl-carrier protein] <=> 3-Oxoacyl-[acyl-carrier protein] + CO2 + Acyl-carrier protein (R02768, EC 2.3.1.179). Catalysed by 3-oxoacyl-[acyl-carrier-protein] synthase II: fabF.

## Other genes on the map
* B595_0789: ATP synthase alpha/beta chain, C terminal domain protein [K02117; EC 7.1.2.2, 7.2.2.1]
* atpB (B595_0788): V/A-type H+/Na+-transporting ATPase subunit B [K02118]
* B595_0787: V/A-type H+/Na+-transporting ATPase subunit D [K02120]
* atpE (B595_0791): V/A-type H+/Na+-transporting ATPase subunit E [K02121]
* B595_0786: V/A-type H+/Na+-transporting ATPase subunit I [K02123]
* B595_0785: V/A-type H+/Na+-transporting ATPase subunit K [K02124]
* B595_0429: penicillin binding transpeptidase domain protein [K03587; EC 3.4.16.4]
* B595_0084: D-alanyl-D-alanine carboxypeptidase family protein [K07258; EC 3.4.16.4]

## Modules complete in this genome
* Shikimate pathway, phosphoenolpyruvate + erythrose-4P => chorismate (M00022)
* Guanine ribonucleotide biosynthesis, IMP => GDP,GTP (M00050)
* Deoxyribonucleotide biosynthesis, ADP/GDP/CDP/UDP => dATP/dGTP/dCTP/dUTP (M00053)
* Citrate cycle, second carbon oxidation, 2-oxoglutarate => oxaloacetate (M00011)
* Glycolysis, core module involving three-carbon compounds (M00002)
* Pentose phosphate pathway (Pentose phosphate cycle) (M00004)
* Pentose phosphate pathway, oxidative phase, glucose-6P => ribulose-5P (M00006)
* Pentose phosphate pathway, non-oxidative phase, fructose-6P => ribose-5P (M00007)
* Heme biosynthesis, plants and bacteria, glutamate => heme (M00121)
* Biotin biosynthesis, pimeloyl-ACP/CoA => biotin (M00123)
* Fatty acid biosynthesis, initiation (M00082)
* Fatty acid biosynthesis, elongation (M00083)
* Pyruvate oxidation, pyruvate => acetyl-CoA (M00307)
* Phosphatidylethanolamine (PE) biosynthesis, PA => PS => PE (M00093)
* Glycogen biosynthesis, glucose-1P => glycogen/starch (M00854)
* UDP-GlcNAc biosynthesis, prokaryotes, Fru-6P => UDP-GlcNAc (M00909)
* UDP-MurNAc biosynthesis, Fru-6P => UDP-MurNAc (M00995)

## Related pathways
* Glycolysis / Gluconeogenesis; Citrate cycle (TCA cycle); Pentose phosphate pathway; Fructose and mannose metabolism; Fatty acid biosynthesis; Ubiquinone and other terpenoid-quinone biosynthesis; Oxidative phosphorylation; Purine metabolism; Pyrimidine metabolism; Alanine, aspartate and glutamate metabolism; Glycine, serine and threonine metabolism; Monobactam biosynthesis; Cysteine and methionine metabolism; Valine, leucine and isoleucine degradation; Valine, leucine and isoleucine biosynthesis; Lysine biosynthesis; Lysine degradation; Arginine and proline metabolism; Phenylalanine, tyrosine and tryptophan biosynthesis; Selenocompound metabolism; D-Amino acid metabolism; Glutathione metabolism; Starch and sucrose metabolism; Amino sugar and nucleotide sugar metabolism; Lipopolysaccharide biosynthesis; O-Antigen nucleotide sugar biosynthesis; Peptidoglycan biosynthesis; Glycerolipid metabolism; Glycerophospholipid metabolism; Pyruvate metabolism; Glyoxylate and dicarboxylate metabolism; Propanoate metabolism; One carbon pool by folate; Methane metabolism; Carbon fixation by Calvin cycle; Other carbon fixation pathways; Thiamine metabolism; Riboflavin metabolism; Nicotinate and nicotinamide metabolism; Pantothenate and CoA biosynthesis; Biotin metabolism; Lipoic acid metabolism; Folate biosynthesis; Porphyrin metabolism; Terpenoid backbone biosynthesis; Sulfur metabolism
